SRR9220429.asm1 (Gibbons-Lab/2021_microbiome_course_data): Terpenoid backbone biosynthesis
Organism: an organism or community that the file does not name
6 reactions and 5 genes.
The model file names no subsystems; reactions are grouped by the subsystem or pathway that their identifiers have in BiGG, VMH, KEGG or MetaCyc, so a group may be only a fragment of its pathway.

- 2-C-methyl-D-erythritol 2,4-cyclodiphosphate + Reduced ferredoxin + H+ <-> Oxidized ferredoxin + 1-hydroxy-2-methyl-2-(E)-butenyl 4-diphosphate + H2O in the cytosol. MECDPDH4E, encoded by k141_2007_214.
- 1-hydroxy-2-methyl-2-(E)-butenyl 4-diphosphate + H+ + NADPH -> Dimethylallyl diphosphate + H2O + NADP+ in the cytosol. 1-hydroxy-2-methyl-2-(E)-butenyl 4-diphosphate reductase (dmpp) (EC 1.17.1.2), encoded by k141_501_108.
- 1-hydroxy-2-methyl-2-(E)-butenyl 4-diphosphate + H+ + NADPH -> H2O + Isopentenyl diphosphate + NADP+ in the cytosol. 1-hydroxy-2-methyl-2-(E)-butenyl 4-diphosphate reductase (ipdp) (EC 1.17.1.2), encoded by k141_501_108.
- Geranylgeranyl diphosphate + Isopentenyl diphosphate -> All trans Pentaprenyl diphosphate + Diphosphate in the cytosol. Geranylgeranyltranstransferase (EC 2.5.1.81), encoded by k141_2594_214 or k141_2635_34 or k141_2719_1.
- Isopentenyl diphosphate + All trans Pentaprenyl diphosphate -> All trans Hexaprenyl diphosphate + Diphosphate in the cytosol. Trans pentaprenyltranstransferase (EC 2.5.1.-), encoded by k141_2594_214.
- 2-C-methyl-D-erythritol 2,4-cyclodiphosphate + NADPH -> 1-hydroxy-2-methyl-2-(E)-butenyl 4-diphosphate + H2O + NADP+ in the cytosol. 2C-methyl-D-erythritol 2,4 cyclodiphosphate dehydratase, encoded by k141_2007_214.